1196190.3 (emmamglass/PATHGENN): genome-scale metabolic model of Listeria monocytogenes serotype 1/2a str. 10-1047
File 1196190.3.sbml in the GitHub repository emmamglass/PATHGENN.

The model has 1135 reactions, 1201 metabolites and 1099 genes. Metabolites by compartment: cytosol 1163, extracellular 38.
The model file names no subsystems; reactions are grouped by the subsystem or pathway that their identifiers have in BiGG, VMH, KEGG or MetaCyc, so a group may be only a fragment of its pathway.

Subsystems (reactions, genes):
- Reactions with no subsystem: 95, 149
- Purine metabolism: 74, 89
- Pyrimidine metabolism: 64, 55
- Porphyrin and chlorophyll metabolism: 48, 52
- Exchange and demand reactions: 43, 0
- Fatty acid biosynthesis: 39, 18
- Transport: 33, 0
- Glycolysis / Gluconeogenesis: 31, 68
- Arginine and proline metabolism: 28, 39
- Cysteine and methionine metabolism: 27, 34
- Glycine, serine and threonine metabolism: 23, 33
- Ubiquinone and other terpenoid-quinone biosynthesis: 21, 22
- Metabolism of xenobiotics by cytochrome P450: 21, 4
- Alanine, aspartate and glutamate metabolism: 20, 29
- Pentose phosphate pathway: 19, 48
- Phenylalanine, tyrosine and tryptophan biosynthesis: 19, 29
- Fructose and mannose metabolism: 17, 66
- Valine, leucine and isoleucine biosynthesis: 17, 11
- Nicotinate and nicotinamide metabolism: 17, 23
- Glycerophospholipid metabolism: 16, 20
- Starch and sucrose metabolism: 16, 32
- Terpenoid backbone biosynthesis: 15, 20
- One carbon pool by folate: 15, 14
- Folate biosynthesis: 14, 11
- Valine, leucine and isoleucine degradation: 14, 11
- Pantothenate and CoA biosynthesis: 14, 13
- Pyruvate metabolism: 13, 26
- Amino sugar and nucleotide sugar metabolism: 13, 20
- Vitamin B6 metabolism: 12, 10
- Lysine biosynthesis: 12, 19
- Propanoate metabolism: 12, 26
- Histidine metabolism: 11, 13
- Inositol phosphate metabolism: 11, 15
- Phenylalanine metabolism: 11, 20
- Thiamine metabolism: 10, 12
- Galactose metabolism: 10, 38
- Chlorocyclohexane and chlorobenzene degradation: 9, 6
- Fatty acid elongation: 9, 3
- Selenocompound metabolism: 8, 25
- Peptidoglycan biosynthesis: 8, 10
- Pentose and glucuronate interconversions: 8, 10
- Glycerolipid metabolism: 8, 18
- Glutathione metabolism: 8, 7
- Citrate cycle (TCA cycle): 8, 8
- Methane metabolism: 7, 11
- Streptomycin biosynthesis: 7, 20
- Glyoxylate and dicarboxylate metabolism: 7, 16
- Benzoate degradation: 7, 11
- Glucosinolate biosynthesis: 6, 1
- Limonene and pinene degradation: 6, 5
- Aminobenzoate degradation: 5, 10
- Riboflavin metabolism: 5, 18
- beta-Alanine metabolism: 5, 7
- Drug metabolism - other enzymes: 5, 10
- Butanoate metabolism: 4, 6
- Nitrogen metabolism: 4, 7
- Primary bile acid biosynthesis: 4, 2
- Taurine and hypotaurine metabolism: 4, 9
- D-Alanine metabolism: 4, 7
- Drug metabolism - cytochrome P450: 4, 3
- Xylene degradation: 4, 3
- Butirosin and neomycin biosynthesis: 3, 5
- Styrene degradation: 3, 6
- Steroid hormone biosynthesis: 3, 2
- Sulfur metabolism: 3, 6
- Toluene degradation: 3, 2
- D-Glutamine and D-glutamate metabolism: 3, 3
- Tryptophan metabolism: 3, 7
- Biotin metabolism: 3, 3
- Monoterpenoid biosynthesis: 3, 1
- Fatty Acid Degradation: 3, 5
- Nitrotoluene degradation: 3, 1
- Lipoic acid metabolism: 2, 3
- Carbon fixation in photosynthetic organisms: 2, 9
- Lipopolysaccharide biosynthesis: 2, 2
- Cyanoamino acid metabolism: 2, 5
- Phenylpropanoid biosynthesis: 2, 6
- molybdenum cofactor biosynthesis: 2, 7
- Caprolactam degradation: 2, 4
- Biosynthesis of ansamycins: 2, 7
- Fluorobenzoate degradation: 2, 2
- Ether lipid metabolism: 2, 2
- Tyrosine metabolism: 2, 4
- Arachidonic acid metabolism: 2, 1
- Lysine degradation: 2, 2
- D-Arginine and D-ornithine metabolism: 2, 1
- Chloroalkane and chloroalkene degradation: 2, 4
- Naphthalene degradation: 2, 3
- Aminoacyl-tRNA biosynthesis: 2, 3
- Dioxin degradation: 2, 1
- Steroid biosynthesis: 2, 1
- C4 photosynthetic carbon assimilation cycle, NAD-ME type: 2, 0
- glycerol degradation V: 1, 12
- Ascorbate and aldarate metabolism: 1, 11
- Biosynthesis of unsaturated fatty acids: 1, 5
- pyruvate fermentation to acetate and lactate I: 1, 5
- Phosphonate and phosphinate metabolism: 1, 1
- Steroid degradation: 1, 1
- enterobacterial common antigen biosynthesis: 1, 2
- Glycosphingolipid biosynthesis - ganglio series: 1, 1
- trehalose degradation I (low osmolarity): 1, 2
- N-Glycan biosynthesis: 1, 1
- Sphingolipid metabolism: 1, 1
- superpathway of seleno-compound metabolism: 1, 1
- cyanate degradation: 1, 3
- superpathway of (Kdo)2-lipid A biosynthesis: 1, 1
- Isoflavonoid biosynthesis: 1, 1
- Polyketide sugar unit biosynthesis: 1, 1
- Retinol metabolism: 1, 2
- superpathway of cytosolic glycolysis (plants), pyruvate dehydrogenase and TCA cycle: 1, 2
- unsaturated, even numbered fatty acid beta-oxidation: 1, 1
- citrate lyase activation: 1, 1
- beta-alanine biosynthesis II: 1, 2
- Synthesis and degradation of ketone bodies: 1, 1
- Biosynthesis of siderophore group nonribosomal peptides: 1, 1
- base-degraded thiamine salvage: 1, 1
- DDT degradation: 1, 1
- Carbon fixation pathways in prokaryotes: 1, 1
- Penicillin and cephalosporin biosynthesis: 1, 1
- rubber biosynthesis: 1, 0
- poly(ribitol phosphate) wall teichoic acid biosynthesis I (B. subtilis): 1, 0
- iron reduction and absorption: 1, 0
- L-lysine biosynthesis I: 1, 0
- mixed acid fermentation: 1, 0
- L-proline biosynthesis II (from arginine): 1, 0

Biomass reaction Biomass Reaction: 0.4 Protein biosynthesis + 0.15 RNA transcription + 0.05 DNA replication + 0.05 Lipid + 0.2 Cell Wall polymer + 0.2 Cofactor Pool + 20 H2O + 20 ATP => Biomass + 20 ADP + 20 Phosphate